Lysine biosynthesis in Levilactobacillus brevis ATCC 14869 = DSM 20054
Subsystem of Lactobacillus brevis ATCC 14869 (Tjmoutinho/Lactobacillus), a genome-scale metabolic model of Levilactobacillus brevis ATCC 14869 = DSM 20054. It holds 3 reactions.
The model file names no subsystems; reactions are grouped by the subsystem or pathway that their identifiers have in BiGG, VMH, KEGG or MetaCyc, so a group may be only a fragment of its pathway.

- L-2-Amino-6-oxopimelate -> H2O + H+ + tetrahydrodipicolinate in the cytosol. rxn03012 (EC 3.5.99.-), no gene assigned.
- ATP + meso-2,6-Diaminopimelate + UDP-N-acetylmuramoyl-L-alanyl-D-glutamate -> ADP + Phosphate + H+ + UDP-N-acetylmuramoyl-L-alanyl-D-gamma-glutamyl-meso-2-6-diaminopimelate in the cytosol. UDP-N-acetylmuramoyl-L-alanyl-D-glutamate:(L)-meso-2,6-diaminoheptanedioate gamma-ligase (ADP-forming) (EC 6.3.2.13), no gene assigned.
- ATP + Ala-Ala + UDP-N-acetylmuramoyl-L-alanyl-D-gamma-glutamyl-meso-2-6-diaminopimelate -> ADP + Phosphate + H+ + UDP-N-acetylmuramoyl-L-alanyl-D-glutamyl-6-carboxy-L-lysyl-D-alanyl- D-alanine in the cytosol. UDP-N-acetylmuramoyl-L-alanyl-D-glutamyl-meso-2,6-diaminoheptanedioate:D-alanyl-D-alanine ligase(ADP-forming) (EC 6.3.2.10, 6.3.2.15), no gene assigned.